modelSCE_PH20 (edkerk/pcSecYeastSpecies): Reactions with no subsystem (part 116 of 132)
Organism: Saccharomyces cerevisiae S288C
21264 reactions and 874 genes.

reaction | equation | compartment | EC | gene rule | PMID
YIL039W_ERNG_FLIII_NG_sec_Rot2p_complex: YIL039W_ERNG_FLIII_NG_Rot2p_complex ER Glycan trimming III | 5 H2O + YIL039W_G1M9 -> 5 D-glucose + YIL039W_M9 | endoplasmic reticulum | - | - | -
YIL039W_ERNG_FLIV_NG_sec_Mns1p_complex: YIL039W_ERNG_FLIV_NG_Mns1p_complex ER demanosylation I | 5 H2O + YIL039W_M9 -> 5 D-mannose + YIL039W_M8 | endoplasmic reticulum | - | - | -
YIL039W_COPII_TransM_ERGL1B_sec_Sec12p_Sar1p_Sec23p_Sec24p_Bet1p_Bos1p_complex: YIL039W_M8_COPII_TransM_ERGL1B_sec_Sec12p_Sar1p_Sec23p_Sec24p_Bet1p_Bos1p_complex Pre budding complex forming for soluble proteins | H2O + GTP + YIL039W_M8 -> H+ + phosphate + GDP + YIL039W_M8_COP_coated | endoplasmic reticulum | - | - | -
YIL039W_misfold_ERAD_sec_Kar2p_complex: YIL039W M9 ERAD misfold sec Kar2p complex | 12 H2O + 12 ATP + YIL039W_M9 -> 12 H+ + 12 phosphate + 12 ADP + YIL039W_M9_misf | endoplasmic reticulum | - | - | -
YIL039W_ERAD2B: YIL039W M9 ERAD2B | YIL039W_M9_misf -> YIL039W_M9_misf_G1 | endoplasmic reticulum | - | - | -
YIL039W_ERAD3A_sec_Mns1p_complex: YIL039W_M9_ER demanosylation_s_ERAD3A_sec_Mns1p_complex | 5 H2O + YIL039W_M9_misf_G1 -> 5 D-mannose + YIL039W_M9_misf_G2 | endoplasmic reticulum | - | - | -
YIL039W_ERAD4A_sec_Mnl1p_Pdi1p_complex: YIL039W_M9_ERNG_FL_NG_Htm1p_Pdi1P complex ER demanosylation | 5 H2O + YIL039W_M9_misf_G2 -> 5 D-mannose + YIL039W_M9_misf_G3 | endoplasmic reticulum | - | - | -
YIL039W_ERAD5B: YIL039W M9 GPImisfoldII | YIL039W_M9_misf_G3 -> YIL039W_M9_misf_G4 | endoplasmic reticulum | - | - | -
YIL039W_ERADM_sec_Cue1p_Ubc6p_Ubc7p_Hrd1p_Hrd3p_Der1p_complex: YIL039W M9 sec Cue1p Ubc6p Ubc7p Hrd1p Hrd3p Der1p complex | YIL039W_M9_misf_G4 -> YIL039W_M9_misf_G5 | endoplasmic reticulum | - | - | -
YIL039W_ERADM2_sec_Cue1p_Ubc6p_Ubc7p_Doa10p_complex: YIL039W M9 ERADM2 sec Cue1p Ubc6p Ubc7p Doa10p complex | YIL039W_M9_misf_G4 -> YIL039W_M9_misf_G5 | endoplasmic reticulum | - | - | -
YIL039W_cycle_accumulation: YIL039W M9 cycle accumulation | YIL039W_M9_misf -> YIL039W_M9_misf2 | endoplasmic reticulum | - | - | -
YIL039W_cycle_accumulation_sec_acc_Kar2p_complex: YIL039W M9 cycle accumulation sec acc kar2p complex | 120 H2O + 120 ATP + YIL039W_M9_misf2 -> 120 H+ + 120 phosphate + 120 ADP + YIL039W_M9_misfolding_acc | endoplasmic reticulum | - | - | -
YIL068C_folding_c: YIL068C folding into c | YIL068C_peptide -> YIL068C_folding | cytoplasm | - | - | -
YIL068C_misfold_c: YIL068C Misfolding | YIL068C_folding -> YIL068C_misfolding | cytoplasm | - | - | -
YIL068C_degradation_misfolding_c: YIL068C Misfolding | YIL068C_misfolding -> YIL068C_subunit | cytoplasm | - | - | -
r_YIL068C_subunit_degradation | 1046 H2O + 1046 ATP + YIL068C_subunit -> 1046 H+ + 1046 phosphate + 76 L-glutamate + 22 L-methionine + 35 L-alanine + 36 L-glutamine + 1046 ADP + 56 L-aspartate + 30 L-glycine + 32 L-arginine + 39 L-asparagine + 52 L-serine + 9 L-cysteine + 12 L-histidine + 68 L-isoleucine + 18 L-proline + 42 L-threonine + 7 L-tryptophan + 30 L-tyrosine + 83 L-leucine + 68 L-lysine + 42 L-phenylalanine + 49 L-valine | cytoplasm | - | - | -
YIL076W_Post_translation_PSTA_sec_RAC_complex | YIL076W_peptide -> YIL076W_translocate_1 | cytoplasm | - | - | -
YIL076W_Post_translation_PSTA_sec_Ssa1_Ydj1_Snl1_complex | H2O + ATP + YIL076W_translocate_1 -> H+ + phosphate + ADP + YIL076W_translocate_2 | cytoplasm | - | - | -
YIL076W_Post_translation_PSTA_sec_SEC61SEC63C_complex | YIL076W_translocate_2 -> YIL076W_translocate_3 | cytoplasm | - | - | -
YIL109C_folding_c: YIL109C folding into c | YIL109C_peptide -> YIL109C_folding | cytoplasm | - | - | -
YIL109C_misfold_c: YIL109C Misfolding | YIL109C_folding -> YIL109C_misfolding | cytoplasm | - | - | -
YIL109C_degradation_misfolding_c: YIL109C Misfolding | YIL109C_misfolding -> YIL109C_subunit | cytoplasm | - | - | -
r_YIL109C_subunit_degradation | 1203 H2O + 1203 ATP + YIL109C_subunit -> 1203 H+ + 1203 phosphate + 41 L-glutamate + 38 L-methionine + 66 L-alanine + 58 L-glutamine + 1203 ADP + 52 L-aspartate + 41 L-glycine + 46 L-arginine + 56 L-asparagine + 74 L-serine + 14 L-cysteine + 18 L-histidine + 57 L-isoleucine + 69 L-proline + 44 L-threonine + 3 L-tryptophan + 34 L-tyrosine + 93 L-leucine + 34 L-lysine + 35 L-phenylalanine + 54 L-valine | cytoplasm | - | - | -
YIR022W_co_translation_TC_sec_SRPC_complex: YIR022W signal peptide recognition | YIR022W_peptide -> YIR022W_translocate_1 | cytoplasm | - | - | -
YIR022W_co_translation_TC_sec_SRC_complex: YIR022W signal peptide recognition | YIR022W_translocate_1 -> YIR022W_translocate_2 | cytoplasm | - | - | -
YIR022W_co_translation_TC_sec_SEC61C_complex: Biding of YIR022W-SRPC-SRC to the translocator SEC61C SRCPC and SRC dissociation | 2 H2O + 2 GTP + YIR022W_translocate_2 -> H+ + 2 phosphate + 2 GDP + YIR022W_translocate_3 | cytoplasm | - | - | -
YIR022W_co_translation_TC_sec_SSH1C_complex: Biding of YIR022W-SRPC-SRC to the translocator SEC61C alternative SRCPC and SRC dissociation | 2 H2O + 2 GTP + YIR022W_translocate_2 -> H+ + 2 phosphate + 2 GDP + YIR022W_translocate_3 | cytoplasm | - | - | -
YIR022W_ERNG_NG_sec_OSTC_complex: YIR022W_ERNG_NG_OSTC_complex ER N-glycosylation | Glucose(3)Mannose(9)GlucoseNAc(2)-PP-dolichol + YIR022W -> dolichyl phosphate + YIR022W_G3M9 | endoplasmic reticulum | - | - | -
YIR022W_ERNG_FLI_NG_sec_Cwh41p_complex: YIR022W_ERNG_FLI_NG_Cwh41p_complex ER Glycan trimming I | H2O + YIR022W_G3M9 -> D-glucose + YIR022W_G2M9 | endoplasmic reticulum | - | - | -
YIR022W_ERNG_FLII_NG_sec_Rot2p_complex: YIR022W_ERNG_FLII_NG_Rot2p_complex ER Glycan trimming II | H2O + YIR022W_G2M9 -> D-glucose + YIR022W_G1M9 | endoplasmic reticulum | - | - | -
YIR022W_ERNG_FLIII_NG_sec_Rot2p_complex: YIR022W_ERNG_FLIII_NG_Rot2p_complex ER Glycan trimming III | H2O + YIR022W_G1M9 -> D-glucose + YIR022W_M9 | endoplasmic reticulum | - | - | -
YIR022W_ERNG_FLIV_NG_sec_Mns1p_complex: YIR022W_ERNG_FLIV_NG_Mns1p_complex ER demanosylation I | H2O + YIR022W_M9 -> D-mannose + YIR022W_M8 | endoplasmic reticulum | - | - | -
YIR022W_COPII_TransM_ERGL1B_sec_Sec12p_Sar1p_Sec23p_Sec24p_Bet1p_Bos1p_complex: YIR022W_M8_COPII_TransM_ERGL1B_sec_Sec12p_Sar1p_Sec23p_Sec24p_Bet1p_Bos1p_complex Pre budding complex forming for soluble proteins | H2O + GTP + YIR022W_M8 -> H+ + phosphate + GDP + YIR022W_M8_COP_coated | endoplasmic reticulum | - | - | -
YIR022W_misfold_ERAD_sec_Kar2p_complex: YIR022W M9 ERAD misfold sec Kar2p complex | 4 H2O + 4 ATP + YIR022W_M9 -> 4 H+ + 4 phosphate + 4 ADP + YIR022W_M9_misf | endoplasmic reticulum | - | - | -
YIR022W_ERAD2B: YIR022W M9 ERAD2B | YIR022W_M9_misf -> YIR022W_M9_misf_G1 | endoplasmic reticulum | - | - | -
YIR022W_ERAD3A_sec_Mns1p_complex: YIR022W_M9_ER demanosylation_s_ERAD3A_sec_Mns1p_complex | H2O + YIR022W_M9_misf_G1 -> D-mannose + YIR022W_M9_misf_G2 | endoplasmic reticulum | - | - | -
YIR022W_ERAD4A_sec_Mnl1p_Pdi1p_complex: YIR022W_M9_ERNG_FL_NG_Htm1p_Pdi1P complex ER demanosylation | H2O + YIR022W_M9_misf_G2 -> D-mannose + YIR022W_M9_misf_G3 | endoplasmic reticulum | - | - | -
YIR022W_ERAD5B: YIR022W M9 GPImisfoldII | YIR022W_M9_misf_G3 -> YIR022W_M9_misf_G4 | endoplasmic reticulum | - | - | -
YIR022W_ERADM_sec_Cue1p_Ubc6p_Ubc7p_Hrd1p_Hrd3p_Der1p_complex: YIR022W M9 sec Cue1p Ubc6p Ubc7p Hrd1p Hrd3p Der1p complex | YIR022W_M9_misf_G4 -> YIR022W_M9_misf_G5 | endoplasmic reticulum | - | - | -
YIR022W_ERADM2_sec_Cue1p_Ubc6p_Ubc7p_Doa10p_complex: YIR022W M9 ERADM2 sec Cue1p Ubc6p Ubc7p Doa10p complex | YIR022W_M9_misf_G4 -> YIR022W_M9_misf_G5 | endoplasmic reticulum | - | - | -
YIR022W_cycle_accumulation: YIR022W M9 cycle accumulation | YIR022W_M9_misf -> YIR022W_M9_misf2 | endoplasmic reticulum | - | - | -
YIR022W_cycle_accumulation_sec_acc_Kar2p_complex: YIR022W M9 cycle accumulation sec acc kar2p complex | 40 H2O + 40 ATP + YIR022W_M9_misf2 -> 40 H+ + 40 phosphate + 40 ADP + YIR022W_M9_misfolding_acc | endoplasmic reticulum | - | - | -
YJL002C_co_translation_TC_sec_SRPC_complex: YJL002C signal peptide recognition | YJL002C_peptide -> YJL002C_translocate_1 | cytoplasm | - | - | -
YJL002C_co_translation_TC_sec_SRC_complex: YJL002C signal peptide recognition | YJL002C_translocate_1 -> YJL002C_translocate_2 | cytoplasm | - | - | -
YJL002C_co_translation_TC_sec_SEC61C_complex: Biding of YJL002C-SRPC-SRC to the translocator SEC61C SRCPC and SRC dissociation | 2 H2O + 2 GTP + YJL002C_translocate_2 -> H+ + 2 phosphate + 2 GDP + YJL002C_translocate_3 | cytoplasm | - | - | -
YJL002C_co_translation_TC_sec_SSH1C_complex: Biding of YJL002C-SRPC-SRC to the translocator SEC61C alternative SRCPC and SRC dissociation | 2 H2O + 2 GTP + YJL002C_translocate_2 -> H+ + 2 phosphate + 2 GDP + YJL002C_translocate_3 | cytoplasm | - | - | -
YJL002C_ERNG_NG_sec_OSTC_complex: YJL002C_ERNG_NG_OSTC_complex ER N-glycosylation | 5 Glucose(3)Mannose(9)GlucoseNAc(2)-PP-dolichol + YJL002C -> 5 dolichyl phosphate + YJL002C_G3M9 | endoplasmic reticulum | - | - | -
YJL002C_ERNG_FLI_NG_sec_Cwh41p_complex: YJL002C_ERNG_FLI_NG_Cwh41p_complex ER Glycan trimming I | 5 H2O + YJL002C_G3M9 -> 5 D-glucose + YJL002C_G2M9 | endoplasmic reticulum | - | - | -
YJL002C_ERNG_FLII_NG_sec_Rot2p_complex: YJL002C_ERNG_FLII_NG_Rot2p_complex ER Glycan trimming II | 5 H2O + YJL002C_G2M9 -> 5 D-glucose + YJL002C_G1M9 | endoplasmic reticulum | - | - | -
YJL002C_ERNG_FLIII_NG_sec_Rot2p_complex: YJL002C_ERNG_FLIII_NG_Rot2p_complex ER Glycan trimming III | 5 H2O + YJL002C_G1M9 -> 5 D-glucose + YJL002C_M9 | endoplasmic reticulum | - | - | -
YJL002C_ERNG_FLIV_NG_sec_Mns1p_complex: YJL002C_ERNG_FLIV_NG_Mns1p_complex ER demanosylation I | 5 H2O + YJL002C_M9 -> 5 D-mannose + YJL002C_M8 | endoplasmic reticulum | - | - | -
YJL002C_COPII_TransM_ERGL1B_sec_Sec12p_Sar1p_Sec23p_Sec24p_Bet1p_Bos1p_complex: YJL002C_M8_COPII_TransM_ERGL1B_sec_Sec12p_Sar1p_Sec23p_Sec24p_Bet1p_Bos1p_complex Pre budding complex forming for soluble proteins | H2O + GTP + YJL002C_M8 -> H+ + phosphate + GDP + YJL002C_M8_COP_coated | endoplasmic reticulum | - | - | -
YJL002C_misfold_ERAD_sec_Kar2p_complex: YJL002C M9 ERAD misfold sec Kar2p complex | 12 H2O + 12 ATP + YJL002C_M9 -> 12 H+ + 12 phosphate + 12 ADP + YJL002C_M9_misf | endoplasmic reticulum | - | - | -
YJL002C_ERAD2B: YJL002C M9 ERAD2B | YJL002C_M9_misf -> YJL002C_M9_misf_G1 | endoplasmic reticulum | - | - | -
YJL002C_ERAD3A_sec_Mns1p_complex: YJL002C_M9_ER demanosylation_s_ERAD3A_sec_Mns1p_complex | 5 H2O + YJL002C_M9_misf_G1 -> 5 D-mannose + YJL002C_M9_misf_G2 | endoplasmic reticulum | - | - | -
YJL002C_ERAD4A_sec_Mnl1p_Pdi1p_complex: YJL002C_M9_ERNG_FL_NG_Htm1p_Pdi1P complex ER demanosylation | 5 H2O + YJL002C_M9_misf_G2 -> 5 D-mannose + YJL002C_M9_misf_G3 | endoplasmic reticulum | - | - | -
YJL002C_ERAD5B: YJL002C M9 GPImisfoldII | YJL002C_M9_misf_G3 -> YJL002C_M9_misf_G4 | endoplasmic reticulum | - | - | -
YJL002C_ERADM_sec_Cue1p_Ubc6p_Ubc7p_Hrd1p_Hrd3p_Der1p_complex: YJL002C M9 sec Cue1p Ubc6p Ubc7p Hrd1p Hrd3p Der1p complex | YJL002C_M9_misf_G4 -> YJL002C_M9_misf_G5 | endoplasmic reticulum | - | - | -
YJL002C_ERADM2_sec_Cue1p_Ubc6p_Ubc7p_Doa10p_complex: YJL002C M9 ERADM2 sec Cue1p Ubc6p Ubc7p Doa10p complex | YJL002C_M9_misf_G4 -> YJL002C_M9_misf_G5 | endoplasmic reticulum | - | - | -
YJL002C_cycle_accumulation: YJL002C M9 cycle accumulation | YJL002C_M9_misf -> YJL002C_M9_misf2 | endoplasmic reticulum | - | - | -
YJL002C_cycle_accumulation_sec_acc_Kar2p_complex: YJL002C M9 cycle accumulation sec acc kar2p complex | 120 H2O + 120 ATP + YJL002C_M9_misf2 -> 120 H+ + 120 phosphate + 120 ADP + YJL002C_M9_misfolding_acc | endoplasmic reticulum | - | - | -
YJL024C_folding_c: YJL024C folding into c | YJL024C_peptide -> YJL024C_folding | cytoplasm | - | - | -
YJL024C_misfold_c: YJL024C Misfolding | YJL024C_folding -> YJL024C_misfolding | cytoplasm | - | - | -
YJL024C_degradation_misfolding_c: YJL024C Misfolding | YJL024C_misfolding -> YJL024C_subunit | cytoplasm | - | - | -
r_YJL024C_subunit_degradation | 252 H2O + 252 ATP + YJL024C_subunit -> 252 H+ + 252 phosphate + 16 L-glutamate + 3 L-methionine + 11 L-alanine + 14 L-glutamine + 252 ADP + 11 L-aspartate + 8 L-glycine + 5 L-arginine + 14 L-asparagine + 14 L-serine + 2 L-cysteine + L-histidine + 14 L-isoleucine + 5 L-proline + 12 L-threonine + 2 L-tryptophan + 5 L-tyrosine + 23 L-leucine + 8 L-lysine + 12 L-phenylalanine + 15 L-valine | cytoplasm | - | - | -
YJL034W_co_translation_TC_sec_SRPC_complex: YJL034W signal peptide recognition | YJL034W_peptide -> YJL034W_translocate_1 | cytoplasm | - | - | -
YJL034W_co_translation_TC_sec_SRC_complex: YJL034W signal peptide recognition | YJL034W_translocate_1 -> YJL034W_translocate_2 | cytoplasm | - | - | -
YJL034W_co_translation_TC_sec_SEC61C_complex: Biding of YJL034W-SRPC-SRC to the translocator SEC61C SRCPC and SRC dissociation | 2 H2O + 2 GTP + YJL034W_translocate_2 -> H+ + 2 phosphate + 2 GDP + YJL034W_translocate_3 | cytoplasm | - | - | -
YJL034W_co_translation_TC_sec_SSH1C_complex: Biding of YJL034W-SRPC-SRC to the translocator SEC61C alternative SRCPC and SRC dissociation | 2 H2O + 2 GTP + YJL034W_translocate_2 -> H+ + 2 phosphate + 2 GDP + YJL034W_translocate_3 | cytoplasm | - | - | -
YJL085W_folding_c: YJL085W folding into c | YJL085W_peptide -> YJL085W_folding | cytoplasm | - | - | -
YJL085W_misfold_c: YJL085W Misfolding | YJL085W_folding -> YJL085W_misfolding | cytoplasm | - | - | -
YJL085W_degradation_misfolding_c: YJL085W Misfolding | YJL085W_misfolding -> YJL085W_subunit | cytoplasm | - | - | -
r_YJL085W_subunit_degradation | 809 H2O + 809 ATP + YJL085W_subunit -> 809 H+ + 809 phosphate + 48 L-glutamate + 15 L-methionine + 31 L-alanine + 32 L-glutamine + 809 ADP + 32 L-aspartate + 22 L-glycine + 25 L-arginine + 43 L-asparagine + 59 L-serine + 5 L-cysteine + 9 L-histidine + 46 L-isoleucine + 19 L-proline + 29 L-threonine + 4 L-tryptophan + 22 L-tyrosine + 71 L-leucine + 55 L-lysine + 26 L-phenylalanine + 31 L-valine | cytoplasm | - | - | -
YJL183W_co_translation_TC_sec_SRPC_complex: YJL183W signal peptide recognition | YJL183W_peptide -> YJL183W_translocate_1 | cytoplasm | - | - | -
YJL183W_co_translation_TC_sec_SRC_complex: YJL183W signal peptide recognition | YJL183W_translocate_1 -> YJL183W_translocate_2 | cytoplasm | - | - | -
YJL183W_co_translation_TC_sec_SEC61C_complex: Biding of YJL183W-SRPC-SRC to the translocator SEC61C SRCPC and SRC dissociation | 2 H2O + 2 GTP + YJL183W_translocate_2 -> H+ + 2 phosphate + 2 GDP + YJL183W_translocate_3 | cytoplasm | - | - | -
YJL183W_co_translation_TC_sec_SSH1C_complex: Biding of YJL183W-SRPC-SRC to the translocator SEC61C alternative SRCPC and SRC dissociation | 2 H2O + 2 GTP + YJL183W_translocate_2 -> H+ + 2 phosphate + 2 GDP + YJL183W_translocate_3 | cytoplasm | - | - | -
YJL186W_co_translation_TC_sec_SRPC_complex: YJL186W signal peptide recognition | YJL186W_peptide -> YJL186W_translocate_1 | cytoplasm | - | - | -
YJL186W_co_translation_TC_sec_SRC_complex: YJL186W signal peptide recognition | YJL186W_translocate_1 -> YJL186W_translocate_2 | cytoplasm | - | - | -
YJL186W_co_translation_TC_sec_SEC61C_complex: Biding of YJL186W-SRPC-SRC to the translocator SEC61C SRCPC and SRC dissociation | 2 H2O + 2 GTP + YJL186W_translocate_2 -> H+ + 2 phosphate + 2 GDP + YJL186W_translocate_3 | cytoplasm | - | - | -
YJL186W_co_translation_TC_sec_SSH1C_complex: Biding of YJL186W-SRPC-SRC to the translocator SEC61C alternative SRCPC and SRC dissociation | 2 H2O + 2 GTP + YJL186W_translocate_2 -> H+ + 2 phosphate + 2 GDP + YJL186W_translocate_3 | cytoplasm | - | - | -
YJL186W_ERNG_NG_sec_OSTC_complex: YJL186W_ERNG_NG_OSTC_complex ER N-glycosylation | 4 Glucose(3)Mannose(9)GlucoseNAc(2)-PP-dolichol + YJL186W -> 4 dolichyl phosphate + YJL186W_G3M9 | endoplasmic reticulum | - | - | -
YJL186W_ERNG_FLI_NG_sec_Cwh41p_complex: YJL186W_ERNG_FLI_NG_Cwh41p_complex ER Glycan trimming I | 4 H2O + YJL186W_G3M9 -> 4 D-glucose + YJL186W_G2M9 | endoplasmic reticulum | - | - | -
YJL186W_ERNG_FLII_NG_sec_Rot2p_complex: YJL186W_ERNG_FLII_NG_Rot2p_complex ER Glycan trimming II | 4 H2O + YJL186W_G2M9 -> 4 D-glucose + YJL186W_G1M9 | endoplasmic reticulum | - | - | -
YJL186W_ERNG_FLIII_NG_sec_Rot2p_complex: YJL186W_ERNG_FLIII_NG_Rot2p_complex ER Glycan trimming III | 4 H2O + YJL186W_G1M9 -> 4 D-glucose + YJL186W_M9 | endoplasmic reticulum | - | - | -
YJL186W_ERNG_FLIV_NG_sec_Mns1p_complex: YJL186W_ERNG_FLIV_NG_Mns1p_complex ER demanosylation I | 4 H2O + YJL186W_M9 -> 4 D-mannose + YJL186W_M8 | endoplasmic reticulum | - | - | -
YJL186W_COPII_normal_ERGL1A_sec_Sec12p_Sar1p_Sec23p_Sec24p_Erv29p_Bet1p_Bos1p_complex: YJL186W_M8_s_COPII_normal_ERGL1A_sec_Sec12p_Sar1p_Sec23p_Sec24p_Erv29p_Bet1p_Bos1p_complex Pre budding complex forming for soluble proteins | H2O + GTP + YJL186W_M8 -> H+ + phosphate + GDP + YJL186W_M8_COP_coated | endoplasmic reticulum | - | - | -
YJL186W_misfold_ERAD_sec_Kar2p_complex: YJL186W M9 ERAD misfold sec Kar2p complex | 15 H2O + 15 ATP + YJL186W_M9 -> 15 H+ + 15 phosphate + 15 ADP + YJL186W_M9_misf | endoplasmic reticulum | - | - | -
YJL186W_ERAD2B: YJL186W M9 ERAD2B | YJL186W_M9_misf -> YJL186W_M9_misf_G1 | endoplasmic reticulum | - | - | -
YJL186W_ERAD3A_sec_Mns1p_complex: YJL186W_M9_ER demanosylation_s_ERAD3A_sec_Mns1p_complex | 4 H2O + YJL186W_M9_misf_G1 -> 4 D-mannose + YJL186W_M9_misf_G2 | endoplasmic reticulum | - | - | -
YJL186W_ERAD4A_sec_Mnl1p_Pdi1p_complex: YJL186W_M9_ERNG_FL_NG_Htm1p_Pdi1P complex ER demanosylation | 4 H2O + YJL186W_M9_misf_G2 -> 4 D-mannose + YJL186W_M9_misf_G3 | endoplasmic reticulum | - | - | -
YJL186W_ERAD5B: YJL186W M9 GPImisfoldII | YJL186W_M9_misf_G3 -> YJL186W_M9_misf_G4 | endoplasmic reticulum | - | - | -
YJL186W_ERADL_sec_Cue1p_Ubc6p_Ubc7p_Yos9p_Hrd1p_Hrd3p_Der1p_Usa1p_complex: YJL186W_M9_Survaliancecplx formation of misfoled protein_Yos9p_Hrd3p_Hrd1p_Usa1p_Der1p | YJL186W_M9_misf_G4 -> YJL186W_M9_misf_G5 | endoplasmic reticulum | - | - | -
YJL186W_cycle_accumulation: YJL186W M9 cycle accumulation | YJL186W_M9_misf -> YJL186W_M9_misf2 | endoplasmic reticulum | - | - | -
YJL186W_cycle_accumulation_sec_acc_Kar2p_complex: YJL186W M9 cycle accumulation sec acc kar2p complex | 150 H2O + 150 ATP + YJL186W_M9_misf2 -> 150 H+ + 150 phosphate + 150 ADP + YJL186W_M9_misfolding_acc | endoplasmic reticulum | - | - | -
YJR010C_A_co_translation_TC_sec_SRPC_complex: YJR010C_A signal peptide recognition | YJR010C_A_peptide -> YJR010C_A_translocate_1 | cytoplasm | - | - | -
YJR010C_A_co_translation_TC_sec_SRC_complex: YJR010C_A signal peptide recognition | YJR010C_A_translocate_1 -> YJR010C_A_translocate_2 | cytoplasm | - | - | -
YJR010C_A_co_translation_TC_sec_SEC61C_complex: Biding of YJR010C_A-SRPC-SRC to the translocator SEC61C SRCPC and SRC dissociation | 2 H2O + 2 GTP + YJR010C_A_translocate_2 -> H+ + 2 phosphate + 2 GDP + YJR010C_A_translocate_3 | cytoplasm | - | - | -
YJR010C_A_co_translation_TC_sec_SSH1C_complex: Biding of YJR010C_A-SRPC-SRC to the translocator SEC61C alternative SRCPC and SRC dissociation | 2 H2O + 2 GTP + YJR010C_A_translocate_2 -> H+ + 2 phosphate + 2 GDP + YJR010C_A_translocate_3 | cytoplasm | - | - | -
YJR031C_folding_c: YJR031C folding into c | YJR031C_peptide -> YJR031C_folding | cytoplasm | - | - | -
YJR031C_misfold_c: YJR031C Misfolding | YJR031C_folding -> YJR031C_misfolding | cytoplasm | - | - | -
YJR031C_degradation_misfolding_c: YJR031C Misfolding | YJR031C_misfolding -> YJR031C_subunit | cytoplasm | - | - | -
r_YJR031C_subunit_degradation | 1830 H2O + 1830 ATP + YJR031C_subunit -> 1830 H+ + 1830 phosphate + 99 L-glutamate + 26 L-methionine + 69 L-alanine + 58 L-glutamine + 1830 ADP + 101 L-aspartate + 45 L-glycine + 49 L-arginine + 82 L-asparagine + 134 L-serine + 16 L-cysteine + 19 L-histidine + 127 L-isoleucine + 45 L-proline + 76 L-threonine + 8 L-tryptophan + 35 L-tyrosine + 175 L-leucine + 92 L-lysine + 73 L-phenylalanine + 80 L-valine | cytoplasm | - | - | -
YJR075W_co_translation_TC_sec_SRPC_complex: YJR075W signal peptide recognition | YJR075W_peptide -> YJR075W_translocate_1 | cytoplasm | - | - | -
YJR075W_co_translation_TC_sec_SRC_complex: YJR075W signal peptide recognition | YJR075W_translocate_1 -> YJR075W_translocate_2 | cytoplasm | - | - | -
YJR075W_co_translation_TC_sec_SEC61C_complex: Biding of YJR075W-SRPC-SRC to the translocator SEC61C SRCPC and SRC dissociation | 2 H2O + 2 GTP + YJR075W_translocate_2 -> H+ + 2 phosphate + 2 GDP + YJR075W_translocate_3 | cytoplasm | - | - | -
YJR075W_co_translation_TC_sec_SSH1C_complex: Biding of YJR075W-SRPC-SRC to the translocator SEC61C alternative SRCPC and SRC dissociation | 2 H2O + 2 GTP + YJR075W_translocate_2 -> H+ + 2 phosphate + 2 GDP + YJR075W_translocate_3 | cytoplasm | - | - | -
YJR075W_ERNG_NG_sec_OSTC_complex: YJR075W_ERNG_NG_OSTC_complex ER N-glycosylation | Glucose(3)Mannose(9)GlucoseNAc(2)-PP-dolichol + YJR075W -> dolichyl phosphate + YJR075W_G3M9 | endoplasmic reticulum | - | - | -
YJR075W_ERNG_FLI_NG_sec_Cwh41p_complex: YJR075W_ERNG_FLI_NG_Cwh41p_complex ER Glycan trimming I | H2O + YJR075W_G3M9 -> D-glucose + YJR075W_G2M9 | endoplasmic reticulum | - | - | -
YJR075W_ERNG_FLII_NG_sec_Rot2p_complex: YJR075W_ERNG_FLII_NG_Rot2p_complex ER Glycan trimming II | H2O + YJR075W_G2M9 -> D-glucose + YJR075W_G1M9 | endoplasmic reticulum | - | - | -
YJR075W_ERNG_FLIII_NG_sec_Rot2p_complex: YJR075W_ERNG_FLIII_NG_Rot2p_complex ER Glycan trimming III | H2O + YJR075W_G1M9 -> D-glucose + YJR075W_M9 | endoplasmic reticulum | - | - | -
YJR075W_ERNG_FLIV_NG_sec_Mns1p_complex: YJR075W_ERNG_FLIV_NG_Mns1p_complex ER demanosylation I | H2O + YJR075W_M9 -> D-mannose + YJR075W_M8 | endoplasmic reticulum | - | - | -
YJR075W_COPII_TransM_ERGL1B_sec_Sec12p_Sar1p_Sec23p_Sec24p_Bet1p_Bos1p_complex: YJR075W_M8_COPII_TransM_ERGL1B_sec_Sec12p_Sar1p_Sec23p_Sec24p_Bet1p_Bos1p_complex Pre budding complex forming for soluble proteins | H2O + GTP + YJR075W_M8 -> H+ + phosphate + GDP + YJR075W_M8_COP_coated | endoplasmic reticulum | - | - | -
YJR075W_misfold_ERAD_sec_Kar2p_complex: YJR075W M9 ERAD misfold sec Kar2p complex | 10 H2O + 10 ATP + YJR075W_M9 -> 10 H+ + 10 phosphate + 10 ADP + YJR075W_M9_misf | endoplasmic reticulum | - | - | -
YJR075W_ERAD2B: YJR075W M9 ERAD2B | YJR075W_M9_misf -> YJR075W_M9_misf_G1 | endoplasmic reticulum | - | - | -
YJR075W_ERAD3A_sec_Mns1p_complex: YJR075W_M9_ER demanosylation_s_ERAD3A_sec_Mns1p_complex | H2O + YJR075W_M9_misf_G1 -> D-mannose + YJR075W_M9_misf_G2 | endoplasmic reticulum | - | - | -
YJR075W_ERAD4A_sec_Mnl1p_Pdi1p_complex: YJR075W_M9_ERNG_FL_NG_Htm1p_Pdi1P complex ER demanosylation | H2O + YJR075W_M9_misf_G2 -> D-mannose + YJR075W_M9_misf_G3 | endoplasmic reticulum | - | - | -
YJR075W_ERAD5B: YJR075W M9 GPImisfoldII | YJR075W_M9_misf_G3 -> YJR075W_M9_misf_G4 | endoplasmic reticulum | - | - | -
YJR075W_ERADL_sec_Cue1p_Ubc6p_Ubc7p_Yos9p_Hrd1p_Hrd3p_Der1p_Usa1p_complex: YJR075W_M9_Survaliancecplx formation of misfoled protein_Yos9p_Hrd3p_Hrd1p_Usa1p_Der1p | YJR075W_M9_misf_G4 -> YJR075W_M9_misf_G5 | endoplasmic reticulum | - | - | -
YJR075W_cycle_accumulation: YJR075W M9 cycle accumulation | YJR075W_M9_misf -> YJR075W_M9_misf2 | endoplasmic reticulum | - | - | -
YJR075W_cycle_accumulation_sec_acc_Kar2p_complex: YJR075W M9 cycle accumulation sec acc kar2p complex | 100 H2O + 100 ATP + YJR075W_M9_misf2 -> 100 H+ + 100 phosphate + 100 ADP + YJR075W_M9_misfolding_acc | endoplasmic reticulum | - | - | -
YKL073W_co_translation_TC_sec_SRPC_complex: YKL073W signal peptide recognition | YKL073W_peptide -> YKL073W_translocate_1 | cytoplasm | - | - | -
YKL073W_co_translation_TC_sec_SRC_complex: YKL073W signal peptide recognition | YKL073W_translocate_1 -> YKL073W_translocate_2 | cytoplasm | - | - | -
YKL073W_co_translation_TC_sec_SEC61C_complex: Biding of YKL073W-SRPC-SRC to the translocator SEC61C SRCPC and SRC dissociation | 2 H2O + 2 GTP + YKL073W_translocate_2 -> H+ + 2 phosphate + 2 GDP + YKL073W_translocate_3 | cytoplasm | - | - | -
YKL073W_co_translation_TC_sec_SSH1C_complex: Biding of YKL073W-SRPC-SRC to the translocator SEC61C alternative SRCPC and SRC dissociation | 2 H2O + 2 GTP + YKL073W_translocate_2 -> H+ + 2 phosphate + 2 GDP + YKL073W_translocate_3 | cytoplasm | - | - | -
YKL073W_ERNG_NG_sec_OSTC_complex: YKL073W_ERNG_NG_OSTC_complex ER N-glycosylation | 7 Glucose(3)Mannose(9)GlucoseNAc(2)-PP-dolichol + YKL073W -> 7 dolichyl phosphate + YKL073W_G3M9 | endoplasmic reticulum | - | - | -
YKL073W_ERNG_FLI_NG_sec_Cwh41p_complex: YKL073W_ERNG_FLI_NG_Cwh41p_complex ER Glycan trimming I | 7 H2O + YKL073W_G3M9 -> 7 D-glucose + YKL073W_G2M9 | endoplasmic reticulum | - | - | -
YKL073W_ERNG_FLII_NG_sec_Rot2p_complex: YKL073W_ERNG_FLII_NG_Rot2p_complex ER Glycan trimming II | 7 H2O + YKL073W_G2M9 -> 7 D-glucose + YKL073W_G1M9 | endoplasmic reticulum | - | - | -
YKL073W_ERNG_FLIII_NG_sec_Rot2p_complex: YKL073W_ERNG_FLIII_NG_Rot2p_complex ER Glycan trimming III | 7 H2O + YKL073W_G1M9 -> 7 D-glucose + YKL073W_M9 | endoplasmic reticulum | - | - | -
YKL073W_ERNG_FLIV_NG_sec_Mns1p_complex: YKL073W_ERNG_FLIV_NG_Mns1p_complex ER demanosylation I | 7 H2O + YKL073W_M9 -> 7 D-mannose + YKL073W_M8 | endoplasmic reticulum | - | - | -
YKL073W_COPII_normal_ERGL1A_sec_Sec12p_Sar1p_Sec23p_Sec24p_Erv29p_Bet1p_Bos1p_complex: YKL073W_M8_s_COPII_normal_ERGL1A_sec_Sec12p_Sar1p_Sec23p_Sec24p_Erv29p_Bet1p_Bos1p_complex Pre budding complex forming for soluble proteins | H2O + GTP + YKL073W_M8 -> H+ + phosphate + GDP + YKL073W_M8_COP_coated | endoplasmic reticulum | - | - | -
YKL073W_misfold_ERAD_sec_Kar2p_complex: YKL073W M9 ERAD misfold sec Kar2p complex | 22 H2O + 22 ATP + YKL073W_M9 -> 22 H+ + 22 phosphate + 22 ADP + YKL073W_M9_misf | endoplasmic reticulum | - | - | -
YKL073W_ERAD2B: YKL073W M9 ERAD2B | YKL073W_M9_misf -> YKL073W_M9_misf_G1 | endoplasmic reticulum | - | - | -
YKL073W_ERAD3A_sec_Mns1p_complex: YKL073W_M9_ER demanosylation_s_ERAD3A_sec_Mns1p_complex | 7 H2O + YKL073W_M9_misf_G1 -> 7 D-mannose + YKL073W_M9_misf_G2 | endoplasmic reticulum | - | - | -
YKL073W_ERAD4A_sec_Mnl1p_Pdi1p_complex: YKL073W_M9_ERNG_FL_NG_Htm1p_Pdi1P complex ER demanosylation | 7 H2O + YKL073W_M9_misf_G2 -> 7 D-mannose + YKL073W_M9_misf_G3 | endoplasmic reticulum | - | - | -
YKL073W_ERAD5B: YKL073W M9 GPImisfoldII | YKL073W_M9_misf_G3 -> YKL073W_M9_misf_G4 | endoplasmic reticulum | - | - | -
YKL073W_ERADL_sec_Cue1p_Ubc6p_Ubc7p_Yos9p_Hrd1p_Hrd3p_Der1p_Usa1p_complex: YKL073W_M9_Survaliancecplx formation of misfoled protein_Yos9p_Hrd3p_Hrd1p_Usa1p_Der1p | YKL073W_M9_misf_G4 -> YKL073W_M9_misf_G5 | endoplasmic reticulum | - | - | -
YKL073W_cycle_accumulation: YKL073W M9 cycle accumulation | YKL073W_M9_misf -> YKL073W_M9_misf2 | endoplasmic reticulum | - | - | -
YKL073W_cycle_accumulation_sec_acc_Kar2p_complex: YKL073W M9 cycle accumulation sec acc kar2p complex | 220 H2O + 220 ATP + YKL073W_M9_misf2 -> 220 H+ + 220 phosphate + 220 ADP + YKL073W_M9_misfolding_acc | endoplasmic reticulum | - | - | -
YKL135C_Post_translation_PSTA_sec_RAC_complex | YKL135C_peptide -> YKL135C_translocate_1 | cytoplasm | - | - | -
YKL135C_Post_translation_PSTA_sec_Ssa1_Ydj1_Snl1_complex | H2O + ATP + YKL135C_translocate_1 -> H+ + phosphate + ADP + YKL135C_translocate_2 | cytoplasm | - | - | -
YKL135C_Post_translation_PSTA_sec_SEC61SEC63C_complex | YKL135C_translocate_2 -> YKL135C_translocate_3 | cytoplasm | - | - | -
YKL154W_co_translation_TC_sec_SRPC_complex: YKL154W signal peptide recognition | YKL154W_peptide -> YKL154W_translocate_1 | cytoplasm | - | - | -
YKL154W_co_translation_TC_sec_SRC_complex: YKL154W signal peptide recognition | YKL154W_translocate_1 -> YKL154W_translocate_2 | cytoplasm | - | - | -
YKL154W_co_translation_TC_sec_SEC61C_complex: Biding of YKL154W-SRPC-SRC to the translocator SEC61C SRCPC and SRC dissociation | 2 H2O + 2 GTP + YKL154W_translocate_2 -> H+ + 2 phosphate + 2 GDP + YKL154W_translocate_3 | cytoplasm | - | - | -
YKL154W_co_translation_TC_sec_SSH1C_complex: Biding of YKL154W-SRPC-SRC to the translocator SEC61C alternative SRCPC and SRC dissociation | 2 H2O + 2 GTP + YKL154W_translocate_2 -> H+ + 2 phosphate + 2 GDP + YKL154W_translocate_3 | cytoplasm | - | - | -
YKL210W_folding_c: YKL210W folding into c | YKL210W_peptide -> YKL210W_folding | cytoplasm | - | - | -
YKL210W_misfold_c: YKL210W Misfolding | YKL210W_folding -> YKL210W_misfolding | cytoplasm | - | - | -
YKL210W_degradation_misfolding_c: YKL210W Misfolding | YKL210W_misfolding -> YKL210W_subunit | cytoplasm | - | - | -
r_YKL210W_subunit_degradation | 1331 H2O + 1331 ATP + YKL210W_subunit -> 1331 H+ + 1331 phosphate + 71 L-glutamate + 15 L-methionine + 58 L-alanine + 34 L-glutamine + 1331 ADP + 81 L-aspartate + 66 L-glycine + 33 L-arginine + 61 L-asparagine + 73 L-serine + 10 L-cysteine + 16 L-histidine + 58 L-isoleucine + 49 L-proline + 53 L-threonine + 6 L-tryptophan + 25 L-tyrosine + 97 L-leucine + 79 L-lysine + 65 L-phenylalanine + 75 L-valine | cytoplasm | - | - | -
YKR001C_folding_c: YKR001C folding into c | YKR001C_peptide -> YKR001C_folding | cytoplasm | - | - | -
YKR001C_misfold_c: YKR001C Misfolding | YKR001C_folding -> YKR001C_misfolding | cytoplasm | - | - | -
YKR001C_degradation_misfolding_c: YKR001C Misfolding | YKR001C_misfolding -> YKR001C_subunit | cytoplasm | - | - | -
r_YKR001C_subunit_degradation | 915 H2O + 915 ATP + YKR001C_subunit -> 915 H+ + 915 phosphate + 53 L-glutamate + 15 L-methionine + 36 L-alanine + 31 L-glutamine + 915 ADP + 41 L-aspartate + 39 L-glycine + 31 L-arginine + 31 L-asparagine + 55 L-serine + 2 L-cysteine + 13 L-histidine + 60 L-isoleucine + 38 L-proline + 40 L-threonine + L-tryptophan + 17 L-tyrosine + 70 L-leucine + 64 L-lysine + 22 L-phenylalanine + 46 L-valine | cytoplasm | - | - | -
YKR068C_Post_translation_PSTA_sec_RAC_complex | YKR068C_peptide -> YKR068C_translocate_1 | cytoplasm | - | - | -
YKR068C_Post_translation_PSTA_sec_Ssa1_Ydj1_Snl1_complex | H2O + ATP + YKR068C_translocate_1 -> H+ + phosphate + ADP + YKR068C_translocate_2 | cytoplasm | - | - | -
YKR068C_Post_translation_PSTA_sec_SEC61SEC63C_complex | YKR068C_translocate_2 -> YKR068C_translocate_3 | cytoplasm | - | - | -
YLR066W_co_translation_TC_sec_SRPC_complex: YLR066W signal peptide recognition | YLR066W_peptide -> YLR066W_translocate_1 | cytoplasm | - | - | -
YLR066W_co_translation_TC_sec_SRC_complex: YLR066W signal peptide recognition | YLR066W_translocate_1 -> YLR066W_translocate_2 | cytoplasm | - | - | -
YLR066W_co_translation_TC_sec_SEC61C_complex: Biding of YLR066W-SRPC-SRC to the translocator SEC61C SRCPC and SRC dissociation | 2 H2O + 2 GTP + YLR066W_translocate_2 -> H+ + 2 phosphate + 2 GDP + YLR066W_translocate_3 | cytoplasm | - | - | -
YLR066W_co_translation_TC_sec_SSH1C_complex: Biding of YLR066W-SRPC-SRC to the translocator SEC61C alternative SRCPC and SRC dissociation | 2 H2O + 2 GTP + YLR066W_translocate_2 -> H+ + 2 phosphate + 2 GDP + YLR066W_translocate_3 | cytoplasm | - | - | -
YLR066W_ERNG_NG_sec_OSTC_complex: YLR066W_ERNG_NG_OSTC_complex ER N-glycosylation | 2 Glucose(3)Mannose(9)GlucoseNAc(2)-PP-dolichol + YLR066W -> 2 dolichyl phosphate + YLR066W_G3M9 | endoplasmic reticulum | - | - | -
YLR066W_ERNG_FLI_NG_sec_Cwh41p_complex: YLR066W_ERNG_FLI_NG_Cwh41p_complex ER Glycan trimming I | 2 H2O + YLR066W_G3M9 -> 2 D-glucose + YLR066W_G2M9 | endoplasmic reticulum | - | - | -
YLR066W_ERNG_FLII_NG_sec_Rot2p_complex: YLR066W_ERNG_FLII_NG_Rot2p_complex ER Glycan trimming II | 2 H2O + YLR066W_G2M9 -> 2 D-glucose + YLR066W_G1M9 | endoplasmic reticulum | - | - | -
YLR066W_ERNG_FLIII_NG_sec_Rot2p_complex: YLR066W_ERNG_FLIII_NG_Rot2p_complex ER Glycan trimming III | 2 H2O + YLR066W_G1M9 -> 2 D-glucose + YLR066W_M9 | endoplasmic reticulum | - | - | -
YLR066W_ERNG_FLIV_NG_sec_Mns1p_complex: YLR066W_ERNG_FLIV_NG_Mns1p_complex ER demanosylation I | 2 H2O + YLR066W_M9 -> 2 D-mannose + YLR066W_M8 | endoplasmic reticulum | - | - | -
YLR066W_COPII_TransM_ERGL1B_sec_Sec12p_Sar1p_Sec23p_Sec24p_Bet1p_Bos1p_complex: YLR066W_M8_COPII_TransM_ERGL1B_sec_Sec12p_Sar1p_Sec23p_Sec24p_Bet1p_Bos1p_complex Pre budding complex forming for soluble proteins | H2O + GTP + YLR066W_M8 -> H+ + phosphate + GDP + YLR066W_M8_COP_coated | endoplasmic reticulum | - | - | -
YLR066W_misfold_ERAD_sec_Kar2p_complex: YLR066W M9 ERAD misfold sec Kar2p complex | 5 H2O + 5 ATP + YLR066W_M9 -> 5 H+ + 5 phosphate + 5 ADP + YLR066W_M9_misf | endoplasmic reticulum | - | - | -
YLR066W_ERAD2B: YLR066W M9 ERAD2B | YLR066W_M9_misf -> YLR066W_M9_misf_G1 | endoplasmic reticulum | - | - | -
YLR066W_ERAD3A_sec_Mns1p_complex: YLR066W_M9_ER demanosylation_s_ERAD3A_sec_Mns1p_complex | 2 H2O + YLR066W_M9_misf_G1 -> 2 D-mannose + YLR066W_M9_misf_G2 | endoplasmic reticulum | - | - | -
YLR066W_ERAD4A_sec_Mnl1p_Pdi1p_complex: YLR066W_M9_ERNG_FL_NG_Htm1p_Pdi1P complex ER demanosylation | 2 H2O + YLR066W_M9_misf_G2 -> 2 D-mannose + YLR066W_M9_misf_G3 | endoplasmic reticulum | - | - | -
YLR066W_ERAD5B: YLR066W M9 GPImisfoldII | YLR066W_M9_misf_G3 -> YLR066W_M9_misf_G4 | endoplasmic reticulum | - | - | -
YLR066W_ERADM_sec_Cue1p_Ubc6p_Ubc7p_Hrd1p_Hrd3p_Der1p_complex: YLR066W M9 sec Cue1p Ubc6p Ubc7p Hrd1p Hrd3p Der1p complex | YLR066W_M9_misf_G4 -> YLR066W_M9_misf_G5 | endoplasmic reticulum | - | - | -
YLR066W_ERADM2_sec_Cue1p_Ubc6p_Ubc7p_Doa10p_complex: YLR066W M9 ERADM2 sec Cue1p Ubc6p Ubc7p Doa10p complex | YLR066W_M9_misf_G4 -> YLR066W_M9_misf_G5 | endoplasmic reticulum | - | - | -
YLR066W_cycle_accumulation: YLR066W M9 cycle accumulation | YLR066W_M9_misf -> YLR066W_M9_misf2 | endoplasmic reticulum | - | - | -
YLR066W_cycle_accumulation_sec_acc_Kar2p_complex: YLR066W M9 cycle accumulation sec acc kar2p complex | 50 H2O + 50 ATP + YLR066W_M9_misf2 -> 50 H+ + 50 phosphate + 50 ADP + YLR066W_M9_misfolding_acc | endoplasmic reticulum | - | - | -
YLR078C_Post_translation_PSTA_sec_RAC_complex | YLR078C_peptide -> YLR078C_translocate_1 | cytoplasm | - | - | -
YLR078C_Post_translation_PSTA_sec_Ssa1_Ydj1_Snl1_complex | H2O + ATP + YLR078C_translocate_1 -> H+ + phosphate + ADP + YLR078C_translocate_2 | cytoplasm | - | - | -
YLR078C_Post_translation_PSTA_sec_SEC61SEC63C_complex | YLR078C_translocate_2 -> YLR078C_translocate_3 | cytoplasm | - | - | -
YLR088W_co_translation_TC_sec_SRPC_complex: YLR088W signal peptide recognition | YLR088W_peptide -> YLR088W_translocate_1 | cytoplasm | - | - | -
YLR088W_co_translation_TC_sec_SRC_complex: YLR088W signal peptide recognition | YLR088W_translocate_1 -> YLR088W_translocate_2 | cytoplasm | - | - | -
YLR088W_co_translation_TC_sec_SEC61C_complex: Biding of YLR088W-SRPC-SRC to the translocator SEC61C SRCPC and SRC dissociation | 2 H2O + 2 GTP + YLR088W_translocate_2 -> H+ + 2 phosphate + 2 GDP + YLR088W_translocate_3 | cytoplasm | - | - | -
YLR088W_co_translation_TC_sec_SSH1C_complex: Biding of YLR088W-SRPC-SRC to the translocator SEC61C alternative SRCPC and SRC dissociation | 2 H2O + 2 GTP + YLR088W_translocate_2 -> H+ + 2 phosphate + 2 GDP + YLR088W_translocate_3 | cytoplasm | - | - | -
YLR166C_folding_c: YLR166C folding into c | YLR166C_peptide -> YLR166C_folding | cytoplasm | - | - | -
YLR166C_misfold_c: YLR166C Misfolding | YLR166C_folding -> YLR166C_misfolding | cytoplasm | - | - | -
YLR166C_degradation_misfolding_c: YLR166C Misfolding | YLR166C_misfolding -> YLR166C_subunit | cytoplasm | - | - | -
r_YLR166C_subunit_degradation | 1132 H2O + 1132 ATP + YLR166C_subunit -> 1132 H+ + 1132 phosphate + 62 L-glutamate + 16 L-methionine + 29 L-alanine + 37 L-glutamine + 1132 ADP + 51 L-aspartate + 21 L-glycine + 26 L-arginine + 73 L-asparagine + 79 L-serine + 4 L-cysteine + 17 L-histidine + 79 L-isoleucine + 16 L-proline + 51 L-threonine + 5 L-tryptophan + 25 L-tyrosine + 108 L-leucine + 75 L-lysine + 47 L-phenylalanine + 51 L-valine | cytoplasm | - | - | -
YLR170C_folding_c: YLR170C folding into c | YLR170C_peptide -> YLR170C_folding | cytoplasm | - | - | -
YLR170C_misfold_c: YLR170C Misfolding | YLR170C_folding -> YLR170C_misfolding | cytoplasm | - | - | -
YLR170C_degradation_misfolding_c: YLR170C Misfolding | YLR170C_misfolding -> YLR170C_subunit | cytoplasm | - | - | -
r_YLR170C_subunit_degradation | 202 H2O + 202 ATP + YLR170C_subunit -> 202 H+ + 202 phosphate + 11 L-glutamate + 10 L-methionine + 6 L-alanine + 2 L-glutamine + 202 ADP + 10 L-aspartate + 5 L-glycine + 7 L-arginine + 8 L-asparagine + 9 L-serine + 3 L-cysteine + 4 L-histidine + 13 L-isoleucine + 3 L-proline + 10 L-threonine + L-tryptophan + 8 L-tyrosine + 16 L-leucine + 13 L-lysine + 5 L-phenylalanine + 13 L-valine | cytoplasm | - | - | -
YLR207W_co_translation_TC_sec_SRPC_complex: YLR207W signal peptide recognition | YLR207W_peptide -> YLR207W_translocate_1 | cytoplasm | - | - | -
YLR207W_co_translation_TC_sec_SRC_complex: YLR207W signal peptide recognition | YLR207W_translocate_1 -> YLR207W_translocate_2 | cytoplasm | - | - | -
YLR207W_co_translation_TC_sec_SEC61C_complex: Biding of YLR207W-SRPC-SRC to the translocator SEC61C SRCPC and SRC dissociation | 2 H2O + 2 GTP + YLR207W_translocate_2 -> H+ + 2 phosphate + 2 GDP + YLR207W_translocate_3 | cytoplasm | - | - | -
YLR207W_co_translation_TC_sec_SSH1C_complex: Biding of YLR207W-SRPC-SRC to the translocator SEC61C alternative SRCPC and SRC dissociation | 2 H2O + 2 GTP + YLR207W_translocate_2 -> H+ + 2 phosphate + 2 GDP + YLR207W_translocate_3 | cytoplasm | - | - | -
YLR207W_ERNG_NG_sec_OSTC_complex: YLR207W_ERNG_NG_OSTC_complex ER N-glycosylation | 5 Glucose(3)Mannose(9)GlucoseNAc(2)-PP-dolichol + YLR207W -> 5 dolichyl phosphate + YLR207W_G3M9 | endoplasmic reticulum | - | - | -
YLR207W_ERNG_FLI_NG_sec_Cwh41p_complex: YLR207W_ERNG_FLI_NG_Cwh41p_complex ER Glycan trimming I | 5 H2O + YLR207W_G3M9 -> 5 D-glucose + YLR207W_G2M9 | endoplasmic reticulum | - | - | -
YLR207W_ERNG_FLII_NG_sec_Rot2p_complex: YLR207W_ERNG_FLII_NG_Rot2p_complex ER Glycan trimming II | 5 H2O + YLR207W_G2M9 -> 5 D-glucose + YLR207W_G1M9 | endoplasmic reticulum | - | - | -
YLR207W_ERNG_FLIII_NG_sec_Rot2p_complex: YLR207W_ERNG_FLIII_NG_Rot2p_complex ER Glycan trimming III | 5 H2O + YLR207W_G1M9 -> 5 D-glucose + YLR207W_M9 | endoplasmic reticulum | - | - | -